A KEGG organism pathway
Organism: Sphingomonas sp. FARSPH (Prokaryotes > Bacteria > Alphaproteobacteria > Sphingomonas)
Projected from a reference pathway through KEGG orthologs, so not all of it need apply to this organism.

Reaction sequence 1
(1) D-Glucose 1-phosphate => dTDP-glucose. dTTP + D-Glucose 1-phosphate <=> Diphosphate + dTDP-glucose (R02328, EC 2.7.7.24). Catalysed by glucose-1-phosphate thymidylyltransferase: rfbA (DM480_17165).
(2) dTDP-glucose => dTDP-4-oxo-6-deoxy-D-glucose. dTDP-glucose <=> dTDP-4-oxo-6-deoxy-D-glucose + H2O (R06513, EC 4.2.1.46). Catalysed by dTDP-glucose 4,6-dehydratase: rfbB (DM480_17495).
(3) dTDP-4-oxo-6-deoxy-D-glucose <=> dTDP-4-dehydro-beta-L-rhamnose (R06514, EC 5.1.3.13). Catalysed by dTDP-4-dehydrorhamnose 3,5-epimerase: rfbC (DM480_17490).
(4) dTDP-4-dehydro-beta-L-rhamnose => dTDP-L-rhamnose. dTDP-L-rhamnose + NADP+ <=> dTDP-4-dehydro-beta-L-rhamnose + NADPH + H+ (R02777, EC 1.1.1.133). Catalysed by dTDP-4-dehydrorhamnose reductase: rfbD (DM480_17160).

Further reactions
* D-Glucose 1-phosphate <=> D-Glucose 6-phosphate (R08639, EC 5.4.2.2). Catalysed by phosphoglucomutase: DM480_11250.
* D-Glucose 6-phosphate <=> 1D-myo-Inositol 3-phosphate (R07324, EC 5.5.1.4). Catalysed by myo-inositol-1-phosphate synthase: DM480_12985.
* 1D-myo-Inositol 3-phosphate => myo-Inositol. 1D-myo-Inositol 3-phosphate + H2O <=> myo-Inositol + Orthophosphate (R01187, EC 3.1.3.25). Catalysed by myo-inositol-1(or 4)-monophosphatase: DM480_02855, DM480_15765.
* D-Glucose => D-Glucose 6-phosphate. ATP + D-Glucose <=> ADP + D-Glucose 6-phosphate (R00299, EC 2.7.1.2). Catalysed by glucokinase: glk (DM480_15155).

The pathway described above: Streptomycin biosynthesis - Sphingomonas sp. FARSPH
KEGG pathway sphf00521
Class: Metabolism > Biosynthesis of other secondary metabolites

Streptomycin is an aminocyclitol-aminoglycoside antibiotic produced by Streptomyces griseus. Streptomycin consists of aminocyclitol (streptidine), 6-deoxyhexose (streptose), and N-methyl-L-glucosamine moieties, which are formed by independent biosynthetic pathways. All of the moieties are derived from D-glucose. The streptidine moiety is synthesized via myo-inositol, which is then oxidized at C-1 and transaminated to give scyllo-inosamine. After phosphorylation, the compound is transamidinated by arginine. The same procedure is repeated at the C-3 position. The streptose moiety is made from D-glucose via a dTDP-glucose pathway. The exact biosynthetic route for the N-methyl-L-glucosamine moiety is unknown, though the biosynthetic gene cluster have been proposed.

Modules complete in this genome
* dTDP-L-Rha biosynthesis, Glc-1P => dTDP-L-Rha (M00793)
